Cofactor and Prosthetic Group Metabolism in an organism or community that the file does not name
Subsystem of SRR9220317.asm1 (Gibbons-Lab/2021_microbiome_course_data), a genome-scale metabolic model of an organism or community that the file does not name. It holds 17 reactions and 17 genes.
The model file names no subsystems; reactions are grouped by the subsystem or pathway that their identifiers have in BiGG, VMH, KEGG or MetaCyc, so a group may be only a fragment of its pathway.

1. Alkaline phosphatase (Dihydroneopterin)
   2-Amino-4-hydroxy-6-(erythro-1,2,3-trihydroxypropyl)dihydropteridine triphosphate + 3 H2O -> Dihydroneopterin + 2 H+ + 3 Phosphate  (cytosol)
   Genes: k141_24_6

2. 4-(cytidine 5'-diphospho)-2-C-methyl-D-erythritol kinase
   4-(cytidine 5'-diphospho)-2-C-methyl-D-erythritol + ATP -> 2-phospho-4-(cytidine 5'-diphospho)-2-C-methyl-D-erythritol + ADP + H+  (cytosol)
   Genes: k141_23_6

3. Dephospho-CoA kinase
   ATP + Dephospho-CoA -> ADP + CoA + H+  (cytosol)
   Genes: k141_17_17

4. ATP:GTP 3'-diphosphotransferase, EC 2.7.6.5
   ATP + GTP -> AMP + Guanosine 3'-diphosphate 5'-triphosphate + H+  (cytosol)
   Genes: k141_26_110 or k141_26_141

5. Hydroxymethylpyrimidine kinase (ATP)
   4-Amino-5-hydroxymethyl-2-methylpyrimidine + ATP -> 4-Amino-2-methyl-5-phosphomethylpyrimidine + ADP + H+  (cytosol)
   Genes: k141_8_82

6. Lipoate-ATP adenylate transferase
   ATP + H+ + Lipoate -> Lipoyl-AMP + Diphosphate  (cytosol)
   Genes: k141_14_53

7. NAD kinase
   ATP + NAD+ -> ADP + NADP+ + H+  (cytosol)
   Genes: k141_7_262

8. Phosphopantothenate-cysteine ligase
   D-4'-Phosphopantothenate + CTP + L-Cysteine -> N-((R)-4-Phosphopantothenoyl)-L-cysteine + CMP + Diphosphate + H+  (cytosol)
   Genes: k141_17_234

9. Pyridoxal kinase
   ATP + Pyridoxal -> ADP + Pyridoxal 5'-phosphate + H+  (cytosol)
   Genes: k141_8_82

10. Riboflavin kinase
   ATP + Riboflavin C17H20N4O6 -> ADP + FMN C17H19N4O9P + H+  (cytosol)
   Genes: k141_23_418

11. FMN adenylyltransferase
   ATP + FMN C17H19N4O9P + H+ -> FAD + Diphosphate  (cytosol)
   Genes: k141_23_418

12. Staphyloferrin A Mediated Iron Acquisition
   Fe2+ + Staphyloferrin A <-> Iron bound extracellular staphyloferrin A  (extracellular space)
   Genes: k141_17_21

13. Staphyloferrin B Mediated Iron Acquisition
   Fe2+ + Staphyloferrin B <-> Iron bound extracellular staphyloferrin B  (extracellular space)
   Genes: k141_17_21

14. Hydrogen peroxide reductase (thioredoxin), EC 1.11.1.15, 1.11.1.16
   Hydrogen peroxide + Reduced thioredoxin -> 2 H2O + Oxidized thioredoxin  (cytosol)
   Genes: k141_14_44 or k141_21_46 or k141_7_251 or (k141_14_44 and k141_21_46) or (k141_21_45 and k141_21_46)

15. Glycine-cleavage complex
   GcvH N6-(lipoyl)lysine + Glycine + H+ -> CO2 + S-Aminomethyldihydrolipoylprotein (gcvH)  (cytosol)
   Genes: k141_14_48

16. Glycine cleavage complex
   S-Aminomethyldihydrolipoylprotein (gcvH) + 5,6,7,8-Tetrahydrofolate -> Dihydrolipolprotein (gcvH) + 5,10-Methylenetetrahydrofolate + Ammonium  (cytosol)
   Genes: k141_14_48

17. Glycine-cleavage complex
   Dihydrolipolprotein (gcvH) + NAD+ <-> GcvH N6-(lipoyl)lysine + H+ + NADH  (cytosol)
   Genes: k141_14_48 and k141_26_193

Genes: k141_24_6, k141_23_6, k141_17_17, k141_23_418, k141_14_48, k141_26_193, k141_26_110, k141_26_141, k141_8_82, k141_14_53, k141_7_262, k141_17_234, k141_17_21, k141_14_44, k141_21_46, k141_7_251, k141_21_45